A KEGG organism pathway
Organism: Rhodococcus sp. 21391 (Prokaryotes > Bacteria > Actinomycetota > Rhodococcus)
Genes are placed on KEGG's reference pathway by orthology. The organism may not use every step.
Only part of this genome's gene assignments is listed here.

Reaction sequence 1 (genes listed for only part of it)
(1) L-Aspartate => Iminoaspartate. Reaction R00481 or R07410 or R07407.
(2) Iminoaspartate => Quinolinate. Quinolinate + 2 H2O + Orthophosphate <=> Iminoaspartate + Glycerone phosphate (R04292, EC 2.5.1.72). Catalysed by quinolinate synthase: nadA (GO592_09130).
(3) Quinolinate => Nicotinate D-ribonucleotide. Reaction R03348.
(4) Nicotinate D-ribonucleotide <=> Deamino-NAD+. ATP + Nicotinate D-ribonucleotide <=> Diphosphate + Deamino-NAD+ (R03005, EC 2.7.7.18). Catalysed by nicotinate-nucleotide adenylyltransferase: GO592_07825.
(5) Deamino-NAD+ => NAD+. ATP + Deamino-NAD+ + Ammonia <=> AMP + Diphosphate + NAD+ (R00189, EC 6.3.1.5). Catalysed by NAD+ synthase: nadE (GO592_17335).

Further reactions
  Nicotinate D-ribonucleotide => Nicotinate D-ribonucleoside. Nicotinate D-ribonucleotide + H2O <=> Nicotinate D-ribonucleoside + Orthophosphate (R03346, EC 3.1.3.5). Catalysed by 5'-nucleotidase: GO592_03410.
  Deamino-NAD+ => Nicotinate D-ribonucleotide. Deamino-NAD+ + H2O <=> AMP + Nicotinate D-ribonucleotide (R03004, EC 3.6.1.22). Catalysed by NAD+ diphosphatase: nudC (GO592_17680), nudC (GO592_34220).
  NAD+ => Nicotinamide D-ribonucleotide. NAD+ + H2O <=> AMP + Nicotinamide D-ribonucleotide (R00103, EC 3.6.1.22). Catalysed by NAD+ diphosphatase: nudC.
  Nicotinamide D-ribonucleotide <=> NAD+. ATP + Nicotinamide D-ribonucleotide <=> Diphosphate + NAD+ (R00137, EC 2.7.7.18). Catalysed by nicotinate-nucleotide adenylyltransferase: GO592_07825.
  NAD+ <=> NADP+. NADPH + NAD+ + H+ <=> NADP+ + NADH + H+ (R13176, EC 7.1.1.1). Catalysed by proton-translocating NAD(P)+ transhydrogenase subunit beta: pntB (GO592_34815).
  Nicotinamide D-ribonucleotide <=> Nicotinamide. Nicotinamide D-ribonucleotide + Diphosphate <=> Nicotinamide + 5-Phospho-alpha-D-ribose 1-diphosphate (R01271, EC 2.4.2.12). Catalysed by nicotinamide phosphoribosyltransferase: GO592_34115, GO592_43930.
  Nicotinamide D-ribonucleotide => Nicotinamide-beta-riboside. Nicotinamide D-ribonucleotide + H2O <=> Nicotinamide-beta-riboside + Orthophosphate (R02323, EC 3.1.3.5). Catalysed by 5'-nucleotidase: GO592_03410.

Name of this pathway: Nicotinate and nicotinamide metabolism - Rhodococcus sp. 21391
KEGG pathway rhzq00760
Class: Metabolism > Metabolism of cofactors and vitamins
